Path2Models BMID000000140388: Primary bile acid biosynthesis
Organism: Bacillus amyloliquefaciens XH7
2 reactions and 1 gene.
The model assigns no subsystems; reactions are grouped by the KEGG pathway of their KEGG reaction, so a group may be only a fragment of its pathway. Arrows are two-way because the pipeline did not curate directions.

1. Glycocholate amidohydrolase, EC 3.5.1.24
   glycocholate + H2O <-> glycine + cholate  (intracellular)
   Genes: BAXH7_04020
   KEGG R05835

2. Taurocholate amidohydrolase, EC 3.5.1.24
   H2O + Taurocholate <-> taurine + cholate  (intracellular)
   Genes: BAXH7_04020
   KEGG R02797